Fatty acid biosynthesis in Gardnerella vaginalis
Subsystem of 2702.173 (emmamglass/bacterialvaginosis_interactions), a genome-scale metabolic model of Gardnerella vaginalis. It holds 34 reactions and 7 genes.
The model file names no subsystems; reactions are grouped by the subsystem or pathway that their identifiers have in BiGG, VMH, KEGG or MetaCyc, so a group may be only a fragment of its pathway.
The model names genes by KEGG entries, such as gva:HMPREF0424_1197. These are probably homologs, not this organism's own genes.

1. 3-Oxo-Dodecanoyl-[Acyl-Carrier Protein] Reductase (rxn38489_c), EC 1.1.1.100, 2.3.1.85, 2.3.1.86
   D-3-Hydroxydodecanoyl-[acp] + NADP <-> 3-oxododecanoyl-acp + NADPH  (cytosol)
   Genes: gva:HMPREF0424_1197 or dwd:DSCW_59070

2. 3-oxo-dodecanoyl-[acyl-carrier protein] synthase (rxn38487_c), EC 2.3.1.179, 2.3.1.180, 2.3.1.41
   Decanoyl-ACP + Malonyl-acyl-carrierprotein- <-> CO2 + 3-oxododecanoyl-acp + ACP  (cytosol)
   Genes: gva:HMPREF0424_1197

3. 3-oxoacyl-[acyl-carrier-protein] synthase (rxn31276_c), EC 2.3.1.179, 2.3.1.180, 2.3.1.41
   Myristoyl-ACP + Malonyl-acyl-carrierprotein- <-> 3-oxohexadecanoyl-acp + ACP + CO2  (cytosol)
   Genes: gva:HMPREF0424_1197

4. (3R)-3-Hydroxypalmitoyl-[acyl-carrier-protein]:NADP+ oxidoreductase (rxn31257_c), EC 1.1.1.100, 2.3.1.85, 2.3.1.86
   R-3-hydroxypalmitoyl-acyl-carrierprotein- + NADP + 2 H+ <-> NADPH + 3-oxohexadecanoyl-acp  (cytosol)
   Genes: gva:HMPREF0424_1197 or dwd:DSCW_59070

5. Acetoacetyl-[Acyl-Carrier Protein] Synthase (rxn37965_c), EC 2.3.1.179, 2.3.1.180, 2.3.1.41
   Acetyl-ACP + Malonyl-acyl-carrierprotein- <-> Acetoacetyl-ACP + CO2 + ACP  (cytosol)
   Genes: gva:HMPREF0424_1197

6. (3R)-3-Hydroxybutanoyl-[acyl-carrier protein]:NADP+ oxidoreductase (rxn31254_c), EC 1.1.1.100, 2.3.1.85, 2.3.1.86
   (R)-3-Hydroxybutanoyl-[acyl-carrier protein] + NADP <-> NADPH + Acetoacetyl-ACP  (cytosol)
   Genes: gva:HMPREF0424_1197 or dwd:DSCW_59070

7. 3-Oxoacyl-[Acyl-Carrier-Protein] Synthase Homolog (rxn30096_c), EC 2.3.1.-, 2.3.1.179, 2.3.1.41
   hexadecanoyl-acp + H+ + Malonyl-acyl-carrierprotein- <-> 3-Oxostearoyl-[acp] + CO2 + ACP  (cytosol)
   Genes: gva:HMPREF0424_1197

8. Beta-Ketoacyl-Acp Synthetase (rxn38490_c), EC 2.3.1.179, 2.3.1.180, 2.3.1.41
   Dodecanoyl-ACP + Malonyl-acyl-carrierprotein- <-> CO2 + 3-oxotetradecanoyl-acp + ACP  (cytosol)
   Genes: gva:HMPREF0424_1197

9. 3-Oxo-Meristoyl-[Acyl-Carrier Protein] Reductase (rxn38492_c), EC 1.1.1.100, 2.3.1.85, 2.3.1.86
   HMA + NADP <-> 3-oxotetradecanoyl-acp + NADPH  (cytosol)
   Genes: gva:HMPREF0424_1197 or dwd:DSCW_59070

10. FabD (rxn30156_c), EC 2.3.1.39, 2.3.1.85, 2.3.1.86
   Malonyl-CoA + H+ + ACP <-> CoA + Malonyl-acyl-carrierprotein-  (cytosol)
   Genes: gva:HMPREF0424_1197

11. 3-oxo-decanoyl-[acyl-carrier protein] synthase (rxn38486_c), EC 2.3.1.179, 2.3.1.180, 2.3.1.41
   Octanoyl-ACP + Malonyl-acyl-carrierprotein- <-> 3-oxodecanoyl-acp + CO2 + ACP  (cytosol)
   Genes: gva:HMPREF0424_1197

12. (3R)-3-Hydroxydecanoyl-[acyl-carrier-protein]:NADP+ oxidoreductase (rxn31255_c), EC 1.1.1.100, 2.3.1.85, 2.3.1.86
   (R)-3-Hydroxydecanoyl-[acyl-carrier protein] + NADP <-> NADPH + H+ + 3-oxodecanoyl-acp  (cytosol)
   Genes: gva:HMPREF0424_1197 or dwd:DSCW_59070

13. 3-oxoacyl-[acyl-carrier-protein] synthase III, beta-ketoacyl-ACP synthase III / 3-ketoacyl-acyl carrier protein synthase III (KAS III) (rxn31225_c), EC 2.3.1.179, 2.3.1.180, 2.3.1.38
   Acetyl-CoA + ACP <-> CoA + Acetyl-ACP  (cytosol)
   Genes: gva:HMPREF0424_1197

14. 3-oxo-hexanoyl-[acyl-carrier protein] synthase (rxn38482_c), EC 2.3.1.179, 2.3.1.180, 2.3.1.41
   Butyryl-ACP + Malonyl-acyl-carrierprotein- <-> 3-Oxohexanoyl-[acp] + CO2 + ACP  (cytosol)
   Genes: gva:HMPREF0424_1197

15. 3-Hydroxyhexanoyl-[Acyl-Carrier Protein] Reductase (rxn38484_c), EC 1.1.1.100, 2.3.1.85, 2.3.1.86
   NADP + D-3-Hydroxyhexanoyl-[acp] <-> NADPH + 3-Oxohexanoyl-[acp]  (cytosol)
   Genes: gva:HMPREF0424_1197 or dwd:DSCW_59070

16. 3-oxo-octanoyl-[acyl-carrier protein] synthase (rxn38485_c), EC 2.3.1.179, 2.3.1.180, 2.3.1.41
   H+ + Hexanoyl-ACP + Malonyl-acyl-carrierprotein- <-> CO2 + 3-oxooctanoyl-acp + ACP  (cytosol)
   Genes: gva:HMPREF0424_1197

17. (3R)-3-Hydroxyoctanoyl-[acyl-carrier-protein]:NADP+ oxidoreductase (rxn31256_c), EC 1.1.1.100, 2.3.1.85, 2.3.1.86
   (R)-3-Hydroxyoctanoyl-[acyl-carrier protein] + NADP <-> 3-oxooctanoyl-acp + NADPH + H+  (cytosol)
   Genes: gva:HMPREF0424_1197 or dwd:DSCW_59070

18. [Acyl-Carrier-Protein] Acetyltransferase (rxn05458_c)
   CoA + H+ + hexadecanoyl-acp <-> Palmitoyl-CoA + ACP  (cytosol)

19. Trans Dodec-2-Enoyl-[Acp] Reductase (rxn25749_c), EC 1.3.1.9, 2.3.1.86
   Dodecanoyl-ACP + NAD <-> (2E)-Dodecenoyl-[acp] + NADH + 2 H+  (cytosol)
   Genes: gva:HMPREF0424_1197 or sgy:Sgly_3035

20. Fatty-Acid Synthase (rxn31325_c), EC 2.3.1.85, 2.3.1.86, 4.2.1.58
   D-3-Hydroxydodecanoyl-[acp] <-> H2O + (2E)-Dodecenoyl-[acp]  (cytosol)
   Genes: gva:HMPREF0424_1197

21. 2enoyl-acp reductase (c10:0) (rxn31272_c), EC 1.3.1.9, 2.3.1.86
   Decanoyl-ACP + NAD <-> (2E)-Decenoyl-[acp] + NADH + 2 H+  (cytosol)
   Genes: gva:HMPREF0424_1197 or sgy:Sgly_3035

22. Fatty-Acid Synthase (rxn31324_c), EC 2.3.1.85, 2.3.1.86, 4.2.1.58
   (R)-3-Hydroxydecanoyl-[acyl-carrier protein] <-> H2O + H+ + (2E)-Decenoyl-[acp]  (cytosol)
   Genes: gva:HMPREF0424_1197

23. Fatty-Acid Synthase (rxn31323_c), EC 2.3.1.85, 2.3.1.86, 4.2.1.58
   (R)-3-Hydroxyoctanoyl-[acyl-carrier protein] <-> (2E)-Octenoyl-[acp] + H2O  (cytosol)
   Genes: gva:HMPREF0424_1197

24. Trans Oct-2-Enoyl-[Acp] Reductase (rxn25746_c), EC 1.3.1.9, 2.3.1.86
   Octanoyl-ACP + NAD <-> NADH + H+ + (2E)-Octenoyl-[acp]  (cytosol)
   Genes: gva:HMPREF0424_1197 or sgy:Sgly_3035

25. Fatty-Acid Synthase (rxn31326_c), EC 2.3.1.85, 2.3.1.86, 4.2.1.59
   HMA <-> (2E)-Tetradecenoyl-[acp] + H2O  (cytosol)
   Genes: gva:HMPREF0424_1197

26. C-acyltransferase(decarboxylating, oxoacyl- and enoyl-reducing) (rxn31275_c), EC 1.3.1.9, 2.3.1.86
   NAD + Myristoyl-ACP <-> NADH + 2 H+ + (2E)-Tetradecenoyl-[acp]  (cytosol)
   Genes: gva:HMPREF0424_1197 or sgy:Sgly_3035

27. 2enoyl-acp reductase (c16:0) (rxn31277_c), EC 1.3.1.9, 2.3.1.86
   NAD + hexadecanoyl-acp <-> (2E)-Hexadecenoyl-[acp] + NADH + H+  (cytosol)
   Genes: gva:HMPREF0424_1197 or sgy:Sgly_3035

28. Fatty-Acid Synthase (rxn31327_c), EC 2.3.1.85, 2.3.1.86, 4.2.1.61
   2 H+ + R-3-hydroxypalmitoyl-acyl-carrierprotein- <-> H2O + (2E)-Hexadecenoyl-[acp]  (cytosol)
   Genes: gva:HMPREF0424_1197

29. Trans Hex-2-Enoyl-[Acp]-Reductase (rxn25745_c), EC 1.3.1.9, 2.3.1.86
   Hexanoyl-ACP + NAD <-> (2E)-Hexenoyl-[acp] + NADH + H+  (cytosol)
   Genes: gva:HMPREF0424_1197 or sgy:Sgly_3035

30. Fatty-Acid Synthase (rxn31322_c), EC 2.3.1.85, 2.3.1.86, 4.2.1.58
   D-3-Hydroxyhexanoyl-[acp] <-> H2O + (2E)-Hexenoyl-[acp]  (cytosol)
   Genes: gva:HMPREF0424_1197

31. 2enoyl-acp reductase (c4:0) (rxn31253_c), EC 1.3.1.9, 2.3.1.86
   Butyryl-ACP + NAD <-> But-2-enoyl-[acyl-carrier protein] + NADH + 2 H+  (cytosol)
   Genes: gva:HMPREF0424_1197 or sgy:Sgly_3035

32. Crotonoyl-[Acyl-Carrier-Protein] Hydratase (rxn31321_c), EC 4.2.1.58
   (R)-3-Hydroxybutanoyl-[acyl-carrier protein] <-> H2O + But-2-enoyl-[acyl-carrier protein]  (cytosol)
   Genes: gva:HMPREF0424_1197

33. Acyl-Coenzyme A Ligase (rxn37337_c), EC 6.2.1.3
   Palmitate + ATP + CoA -> Palmitoyl-CoA + PPi + AMP + H+  (cytosol)
   Genes: gva:HMPREF0424_0812 or gva:HMPREF0424_0949 or gva:HMPREF0424_0860

34. ACCOACr (rxn38011_c), EC 6.4.1.2
   ATP + Acetyl-CoA + H2CO3 -> ADP + Phosphate + H+ + Malonyl-CoA  (cytosol)
   Genes: gva:HMPREF0424_1199